Exchange/demand reaction in Bifidobacterium longum subsp longum KACC 91563
Subsystem of AGORA2 Bifidobacterium longum subsp longum KACC 91563, a genome-scale metabolic model of Bifidobacterium longum subsp longum KACC 91563, version 2.01. It holds 498 reactions and 112 genes.

1. Demand for ATP, Cytosolic (DM_atp_c_)
   ATP + H2O => ADP + H+ + phosphate  (cytosol)

2. DNA replication (dreplication)
   => DNA replication  (cytosol)
   Genes: BLNIAS_RS03840 and unknown genes and BLNIAS_RS03540 and BLNIAS_RS03445 and BLNIAS_RS09470 and (BLNIAS_RS09490 or WP_007051767.1) and BLNIAS_RS02645 and BLNIAS_RS02245 and BLNIAS_RS08710 and unknown gene and BLNIAS_RS09485 and (WP_007051605.1 or BLNIAS_RS08725) and unknown gene and (BLNIAS_RS06985 or WP_041473725.1) and BLNIAS_RS03815 and BLNIAS_RS04015 and BLNIAS_RS03140 and (WP_007051761.1 or BLNIAS_RS09465) and BLNIAS_RS08790 and BLNIAS_RS05585 and (WP_014485909.1 or WP_007052457.1 or BLNIAS_RS01840 or BLNIAS_RS08385) and BLNIAS_RS03535

3. Protein biosynthesis (pbiosynthesis)
   => Protein biosynthesis  (cytosol)
   Genes: BLNIAS_RS00935 and BLNIAS_RS00525 and BLNIAS_RS06570 and BLNIAS_RS01005 and BLNIAS_RS06735 and unknown gene and BLNIAS_RS00940 and BLNIAS_RS00955 and (BLNIAS_RS01540 or WP_014485374.1) and BLNIAS_RS01050 and BLNIAS_RS01010 and BLNIAS_RS01745 and BLNIAS_RS03510 and BLNIAS_RS05540 and BLNIAS_RS00910 and BLNIAS_RS03515 and BLNIAS_RS08270 and BLNIAS_RS03995 and BLNIAS_RS00915 and BLNIAS_RS00990 and BLNIAS_RS06575 and BLNIAS_RS00920 and BLNIAS_RS00170 and unknown gene and BLNIAS_RS07740 and BLNIAS_RS00945 and BLNIAS_RS00980 and BLNIAS_RS05565 and BLNIAS_RS00570 and BLNIAS_RS00985 and BLNIAS_RS00710 and BLNIAS_RS01030 and BLNIAS_RS09495 and BLNIAS_RS04340 and BLNIAS_RS07885 and unknown genes and (BLNIAS_RS02030 or BLNIAS_RS08315) and BLNIAS_RS08375 and BLNIAS_RS00850 and BLNIAS_RS01270 and BLNIAS_RS08320 and BLNIAS_RS01040 and BLNIAS_RS08390 and BLNIAS_RS01035 and BLNIAS_RS08380 and BLNIAS_RS04580 and BLNIAS_RS06490 and BLNIAS_RS08030 and BLNIAS_RS07905 and BLNIAS_RS02170 and BLNIAS_RS00960 and BLNIAS_RS08310 and BLNIAS_RS00970 and BLNIAS_RS00785 and BLNIAS_RS09280 and BLNIAS_RS00925 and BLNIAS_RS06740 and BLNIAS_RS02465 and BLNIAS_RS08630 and BLNIAS_RS00965 and BLNIAS_RS01180 and BLNIAS_RS01000 and unknown gene and BLNIAS_RS00715 and BLNIAS_RS00470 and BLNIAS_RS00690 and BLNIAS_RS05365 and BLNIAS_RS00950 and BLNIAS_RS00930 and BLNIAS_RS00855 and BLNIAS_RS00975 and (WP_014485445.1 or BLNIAS_RS02235) and BLNIAS_RS02460 and BLNIAS_RS00530 and BLNIAS_RS00995 and BLNIAS_RS07845

4. RNA transcription (rtranscription)
   => RNA transcription  (cytosol)
   Genes: BLNIAS_RS07850 and BLNIAS_RS09600 and unknown gene and (BLNIAS_RS09500 or WP_007051769.1) and (BLNIAS_RS09980 or BLNIAS_RS01090) and unknown gene and BLNIAS_RS08015 and unknown gene and BLNIAS_RS07295 and BLNIAS_RS07290 and BLNIAS_RS03810 and unknown gene and BLNIAS_RS01045

Boundary reactions, cytosol, leaves the system: 4-Hydroxy-benzyl alcohol; 5-deoxyribose; 5-Methylthio-D-ribose; glycolaldehyde; Sodium; Menaquinol 7; Menaquinol 8; teichuronic acid (GlcA + GalNac, 45 repeating unit); [ThiS protein].

Boundary reactions, cytosol, both ways: 4,5-dihydroxy-2,3-pentanedione; Produced biomass; Peptidoglycan polymer (n-1 subunits); 5,6-Dimethylbenzimidazole; Thiocarboxy-[ThiS protein].

Boundary reactions, extracellular space, both ways: (S)-propane-1,2-diol; 1-hydroxy S-ibuprofen; 1-hydroxy S-ibuprofen-glucuronide; 1-OH-midazolam-glucuronide; 1-OH-midazolam; 2-hydroxy-atorvastatin-acid / ortho-hydroxy-atorvastatin acid; 2-hydroxy-atorvastatin-acyl-glucuronide; 2-hydroxy-atorvastatin-lactone / ortho-hydroxy-atorvastatin lactone; 2-hydroxy-atorvastatin-lactone-glucuronide; 2-hydroxy-S-ibuprofen; 2-hydroxy S-ibuprofen-glucuronide; 2-Hydroxycarbamazepine; 2-Hydroxy Carbamazepine Glucuronide; 2-Hydroxymetronidazole; 2-Hydroxymetronidazole Glucuronide; 3-hydroxy S-ibuprofen; 3-hydroxy S-ibuprofen-glucuronide; 3-methoxy-acetaminophen; 3-Hydroxycarbamazepine; 3-Hydroxy Carbamazepine Glucuronide; 3-Hydroxydesloratadine; 3-Hydroxydesloratadine Glucuronide; 3-Hydroxy N-Desethylamiodarone (3-Hydroxy_MDEA) (M8); 3-Hydroxy N-Desethylamiodarone Glucuronide (3-Hydroxy_MDEA_Glc) (M15); 3-Hydroxymorphinan; 3-Hydroxymorphinan O-Glucuronide; 4-Aminobutanoate; 4-Aminobenzoate; 4-Amino-5-hydroxymethyl-2-methylpyrimidine; 4-Dehydroxytempol; 4-Dehydroxytempol 1-O-Glucuronide; 4-OH-midazolam-glucuronide; 4-Hydroxydiclofenac; 4-Hydroxydiclofenac Glucuronide; 4-Hydroxybenzyl Ketoprofen; 4-Hydroxybenzyl Ketoprofen Glucuronide; 4-Hydroxy Levamisole (M1); 4-Hydroxy Levamisole Glucuronide; 4-Hydroxymethamphetamine; 4-Hydroxymethamphetamine Glucuronide; 4-Hydroxypropanolol; 4-Hydroxypropranolol Glucuronide; 4-Hydroxytriazolam; 4-Hydroxy Triazolam Glucuronide; 4-Hydroxyvoriconazole; 4-Hydroxyvoriconazole Glucuronide; 4-OH-midazolam; 5-Fluorouracil; 5-Methyltetrahydrofolate; 5-Hydroxy-Sulfapyridine; 5-Hydroxy-Sulfapyridine-O-Glucuronide; 5-hydroxy-fluvastatin; 5-hydroxy-fluvastatin-glucuronide; 6-beta-OH-gliclazide; 6-beta-OH-gliclazide-glucuronide; 6-hydroxy-fluvastatin; 6-hydroxy-fluvastatin-glucuronide; 7-Aminoclonazepam; 7-beta-OH-gliclazide; 7-beta-OH-gliclazide-glucuronide; 7-hydroxy-Efavirenz; 7-hydroxy-Efavirenz Glucuronide; 8,14-Dihydroxyefavirenz; 8,14-Dihydroxyefavirenz Glucuronide; 8-hydroxy-Efavirenz; 8-hydroxy-Efavirenz Glucuronide; chenodeoxycholate; lithocholate; taurolithocholate; glycolithocholate; Glycodeoxycholic Acid; Valeric Acid; N-Hydroxylated Phenacetin; N-Hydroxylated Phenacetin Glucuronide; R-6-Hydroxywarfarin; R-6-Hydroxywarfarin Glucuronate; R-7-Hydroxywarfarin; R-7-Hydroxy Warfarin Glucuronate; R-8-Hydroxywarfarin; R-8-Hydroxywarfarin Glucuronate; S-4-Hydroxywarfarin; S-4-Hydroxywarfarin Glucuronate; S-6-Hydroxywarfarin; S-6-Hydroxywarfarin Glucuronate; Acetate; Acetyl 4-Aminobenzoylglycine; Acetyl 4-Aminobenzoylglycine Glucuronide; Acetaldehyde; N-acetyl-D-glucosamine; acetaminophen/ paracetamol; Acetaminophen Glucuronide; Acetaminophen glucuronide; Adenine; Adenosylcobalamin; L-alanine; L-alanyl-L-aspartate; L-alanyl-L-glutamine; L-alanyl-L-glutamate; L-alanylglycine; L-alanyl-L-histidine; L-alanyl-L-leucine; L-alanyl-L-threonine; 4-Hydroxyalprazolam; 4-Hydroxyalprazolam Glucuronide; Alpha-Hydroxyalprazolam; Alpha-Hydroxyalprazolam Glucuronide; Desmethylalfentanil (AM14); Desmethylalfentanil Glucuronide (AM14 Glucuronide); AM1c (cyclosporine); AM1c-glucuronide (cyclosporine); N-(4-Hydroxyphenyl)Propanamide (AM5); N-(4-Hydroxyphenyl)Propanamide Glucuronide (AM5 Glucuronide); Desmethylnoralfentanil (AM6); Desmethylnoralfentanil Glucuronide (AM6 Glucuronide); Amiodarone; Carboxylamiodarone (M12); Carboxylamiodarone Glucuronide (M19); Amiodarone Glucuronide (M16); 4-Aminobenzoylglycine; 4-Aminobenzoylglycine Glucuronide; Oxidation Product Of M3 M6; Amantadine M6 Glucuronide; 7-Amino Nitrozepam; L-arabinose; Larch arabinogalactan; Arabinotriose; Arbutin; L-aspartate; atorvastatin-acid; atorvastatin-acyl-glucuronide / G2; atorvastatin-ether-glucuronide -G1; atorvastatin-lactone; atorvastatin-lactone-ether-glucuronide / G3; (Bis-(P-Hydroxyphenyl)-Pyridyl-2-Methane; Bis-(P-Hydroxy-Phenyl)-Pyridyl-2-Methane Glucuronide; BILR 355; BILR M10; BILR M12; BILR M14; BILR M15; BILR M16; BILR M7; Bosentan; Bosentan Glucuronide; Biotin; n-butylamine; benzoate; Benzoic Acid Glucuronide; calcium(2+); S-carboxy ibuprofen.

Boundary reactions, extracellular space, both ways: S-carboxy ibuprofen glucuronide; Cob(I)alamin; Carbamazepine; Carbamazepine Glucuronide; Cadmium; CD6168; CD6168 Glucuronide; L-cysteinylglycine; Chloramphenicol; Chloramphenicol 3-Glucuronide; Cholate; Chloride; Celecoxib; Carboxycelecoxib; Carboxycelecoxib Glucuronide; Celecoxib Glucuronide; Clopidogrel Carboxylic Acid; Clopidogrel Acyl-Beta-D-Glucuronide; Carbon dioxide; Co2+; cerivastatin-M1; cerivastatin-M23; Cu2+; cerivastatin-M1-glucuronide; cerivastatin-M23-glucuronide; L-cysteine; Clonazepam; Deaminated Amiodarone (M5); Deaminated Amiodarone Glucuronide (M14); Diclofenac; Diclofenac Acyl Glucuronide; deoxycholic acid; Di-N-Desethylamiodarone (DDEA); Di-N-Desethylamiodarone Glucuronide Conjugate (DDEA_Glc); Desmethylastemizole; Desmethylastemozole Glucuronide; Dextrin; glycochenodeoxycholate; 1,4-Dihydroxy-2-naphthoate; Digoxin; Digoxin 16-Glucuronide; Deleobuvir; Deleobuvir Glucuronide; Dimethylamine; 5-O-Desmethyl Donepezil; 6-O-Desmethyldonepezil; Donepezil Metabolite M11; Donepezil Metabolite M12; Donepezil Metabolite M13; Donepezil Metabolite M14; Donepezil Metabolite M9; Etravarine Dihydroxylated (M4, M5, M6); Etravarine Dihydroxylated Glucuronide; Dihydroxyvoriconazole; Dihydroxyvoriconazole Glucuronide; 2-deoxy-D-ribose; Dextrorphan; Dextrorphan O-Glucuronide; Efavirenz; Efavirenz Glucuronide; Eltrombopag; Eltrombopag Glucuronide (M2); Eltrombopag M3 (Glucuronide Conjugate); Eltrombopag M4 (Glucuronide Conjugate); Estradiol c; Estriol c; Estrone cytosol; Ethanol; Ezetimibe; Ezetimibe Glucuronide; 5-Fluorocytosine; Fe3+; Folate; Formate; D-Fructose; Fumarate; fluvastatin; fluvstatin-glucuronide; des-isopropyl-dihydro-fluvastatin-tetranor; des-isopropyl-dihydro-fluvastatin-tetranor-glucuronide; D-Galactose; D-Galactosamine; galactitol; D-Glucosamine; glycocholate; glucuronide-conjugate of 3-methoxy-acetaminophen; D-glucose; D-glucuronate; Galantamine; Galantamine Glucuronide; L-glutamate; Glycine; Glycyl-L-asparagine; Glycyl-L-aspartate; Glycerol; Gly-Cys; Glycyl-L-glutamine; Glycyl-L-glutamate; Glycylleucine; Glycyl-L-methionine; Glycylphenylalanine; Glycylproline; Glycyl-L-tyrosine; Gemfibrozil; Gemfibrozil 1-O-Beta-Glucuronide; Gemfibrozil M1 (4-Ring Hydroxylated Metabolite); Gemfibrozil M2 (Benzyl Alcohol Metabolite); Gemfibrozil M3 (Benzoic Acid Metabolite); M3 Glucuronide; M2 Glucuronide; M1 Glucuronide; glucuronide-thiomethyl-acetaminophen conjugate; Guanine; proton; Water; Hg2+; L-histidine; Hesperetin; Hesperetin 3,7-Diglucuronide; Hesperetin 3-O-Glucuronide (Aglycone Of Hesperidin); Hesperetin 3-O-Sulfate; Hesperetin 3-O-Glucuronide 7-Sulfate; Hesperetin 7-O-Glucuronide (Aglycone Of Hesperidin); Hesperetin 7-O-Sulfate; Hesperetin 7-O-Glucuronide 3-Sulfate; Hypoxanthine; ibuprofen-S; ibuprofen acyl glucuronide; L-isoleucine; Indomethacin; Indomethacin Glucuronide; Indinavir; Indanyl Glucuronide M1; Isomaltose, Brachiose; Isosorbide 5-Mononitrate; Isosorbide 5-Mononitrate 2-Beta-D-Glucuronide; potassium; Kestose (2 fru, 1 glc inulin-type fructo-oligosaccharide); Kestopentaose (4 fru, 1 glc inulin-type fructo-oligosaccharide); Kestotetraose (3 fru, 1 glc inulin-type fructo-oligosaccharide); Ketoprofen (2-(3-Benzoylphenyl)Propionic Acid); Ketoprofen Glucuronide; L-lactate; Lactulose; Lactose; L-leucine; Losartan-E3174/ losartan-M6; Losartan; Losartan-N1-glucuronide; Losartan-M4 (glucuronide derivative).

Boundary reactions, extracellular space, both ways: Losartan-N2-glucuronide / Losartan-M7; L-lysine; Maltose; Maltohexaose; maltotriose; D-Mannose; mannotriose (beta-1,4); Midazolam; Midazolam Glucuronide; Midazolam-Glucuronide; Melibiose; D-Methionine; L-methionine; L-methionyl-L-alanine; L-methionine-R-sulfoxide; L-Methionine Sulfoxide; magnesium; Misonidazole; Misonidazole Glucuronide; Mn2+; D-Mannitol; Menaquinone 7; Menaquinone 8; Morphine; Morphine 3-Glucuronide; Morphine 6-Glucuronide; Metronidazole; Metronidazole Beta-D-Glucuronide; Sodium; Nicotinate; Nitrosochloramphenicol; Ammonium; Nitrate; L-Norvaline; Nisoldipine (M5); Nisoldipine (M5) Glucuronide; Norverapamil; Norverapamil Glucuronide; Nitrazepam, Benzalin, Neozepam; O2; O-Desmethylepigalantamine; O-Desmethylepigalantamine Glucuronide; O-Desmethylgalantamine; O-Desmethylgalantamine Glucuronide; Etravarine Monohydroxylated (M1, M2, M3); Etravarine Monohydroxylated Glucuronide (M7); P-Hydroxyphenobarbital; Phenobarbital O-Glucuronide; Orotate; Lead; 2-phenylethanamine; L-phenylalanine; Protoheme; p-hydroxyphenylpropionic acid; 3-(3-Hydroxyphenyl)Propionate Glucuronide; Phenacetin Glucuronide; hydrogenphosphate; (R)-Pantothenate; Diphosphate; L-proline; Probenecid; Probenecid Acyl Beta-D-Glucuronide; Prontosil; Prontosil Glucuronide; Propranolol; Propranolol Glucuronide; Paroxetine Mi; Paroxetine Mii; Paroxetine Mii Glucuronide; Paroxetine Mi Glucuronide; pitavastatin; pitavastatin-glucuronide; pravastatin; pravastatin glucuronide; Pyridoxamine; Pyridoxal; Pyridoxine; R406; Lactam N-Glucuronide Of R406; R529; Glucuronide R529; Raffinose; Regorafenib; Repaglinide; Repaglinide Acyl-Beta-D-Glucuronide; D-ribose; Riboflavin; L-Rhamnose; SKF 104557 (N-Despropyl Ropinirole); SKF 104557 Carbamyl Glucuronide; SKF 96990; SKF 96990 Glucuronide; Hydroxy Ropinirole; SKF 89124 Glucuronide; rosuvastatin; rosuvastatin-glucuronide; Salicin; Sb-611855 (Intermediate Of M3); Sb_Y (Intermediate Of M4); D-glucitol; SCH 488128; SCH 57871; SCH 57871 Glucuronide; L-serine; Nw 1689 (N-Dealkylated Safinamide); Nw 1689 Acyl Glucuronide; Sulfathiazole; Sulfathiazole Glucuronide; simvastatin-acyl-glucuronide; 2-Sulfamoylacetylphenol; 2-Sulfamoylacetylphenol Glucuronide; simvastatin dihydroxy acid form; SN-38; SN38 glucuronide; sulfate; Spermidine; Sulfinpyrazone; Sulfinpyrazone Glucuronide; Sulfinpyrazone Sulfone; Sulfinpyrazone Sulfone Glucuronide; Sitagliptin; Sitagliptin M3 (Ether Glucuronide Conjugate Of A Hydroxylated Derivative); Sitagliptin M4 (N-Carbomyl Glucuronide Conjugate); Stachyose; Succinate; Sucrose; N-(2-Methyl-3-Chlorophenyl)-Anthranilic Acid; Taurine; taurocholate; taurochenodeoxycholate; Taurodeoxycholic acid; Troglitazone; Troglitazone Glucuronide; 5,6,7,8-Tetrahydrofolate; Thiamin; L-threonine; thiomethyl-sulphoxide-conjugate-acetaminophen; Tolfenamic Acid; Tolfenamic Acid 1A; Tolfenamic Acid 1B; Tolfenamic Acid 1X; Tolfenamic Acid 2; Tolfenamic Acid 2A; Tolfenamic Acid 3; Tolfenamic Acid 4; N-(2-Hydroxymethyl-3-Chlorophenyl)-Anthranilic Acid; N-(2-Hydroxymethyl-3-Chloro-4-Hydroxyphenyl)-Anthranilic Acid; N-(2-Formyl-3-Chlorophenyl) Anthranilic Acid; N-(2-Methyl-3- Chloro-4-Hydroxyphenyl)-Anthranilic Acid; Tolfenamic Acid M4A.

Boundary reactions, extracellular space, both ways: N-(2-Methyl-3-Chloro-5-Hydroxyphenyl)-Anthranilic Acid; Tolfenamic Acid M5A; Tolfenamic Acid M5B; N-(2-Carboxy-3-Chlorophenyl)-Anthranilic Acid; N-(2-Methyl-3-Chloro-4-Metoxyphenyl)-Anthranilic Acid; Telmisartan; Telmisartan Glucuronide; thiomethyl-conjugate-acetaminophen; Tolcapone; Tolcapone N-Acetyl Amino Metabolite; Tolcapone N-Acetyl Amino Glucuronide; Tolcapone Amine Derivative; Tolcapone Amine Glucuronide; Tolcapone 3-Beta-D-Glucuronide; Tempol 1-O-Glucuronide And 4-O-Glucoside; Tempol 4-O-Glucoside; Tempol 4-O-Glucuronide; Tempol Hydroxylamine; Trehalose; L-tryptophan; thiomethyl-sulphoxide-acetaminophen-glucuronide; D-Turanose; L-tyrosine; uracil; Urea; L-valine; Xanthine; aldehydo-D-xylose; Xylooligosaccharide, xylotetraose; Zinc.

Genes: BLNIAS_RS03840, BLNIAS_RS03540, BLNIAS_RS03445, BLNIAS_RS09470, BLNIAS_RS09490, WP_007051767.1, BLNIAS_RS02645, BLNIAS_RS02245, BLNIAS_RS08710, BLNIAS_RS09485, WP_007051605.1, BLNIAS_RS08725, BLNIAS_RS06985, WP_041473725.1, BLNIAS_RS03815, BLNIAS_RS04015, BLNIAS_RS03140, WP_007051761.1, BLNIAS_RS09465, BLNIAS_RS08790, BLNIAS_RS05585, WP_014485909.1, WP_007052457.1, BLNIAS_RS01840, BLNIAS_RS08385, BLNIAS_RS03535, BLNIAS_RS00935, BLNIAS_RS00525, BLNIAS_RS06570, BLNIAS_RS01005, BLNIAS_RS06735, BLNIAS_RS00940, BLNIAS_RS00955, BLNIAS_RS01540, WP_014485374.1, BLNIAS_RS01050, BLNIAS_RS01010, BLNIAS_RS01745, BLNIAS_RS03510, BLNIAS_RS05540, BLNIAS_RS00910, BLNIAS_RS03515, BLNIAS_RS08270, BLNIAS_RS03995, BLNIAS_RS00915, BLNIAS_RS00990, BLNIAS_RS06575, BLNIAS_RS00920, BLNIAS_RS00170, BLNIAS_RS07740, BLNIAS_RS00945, BLNIAS_RS00980, BLNIAS_RS05565, BLNIAS_RS00570, BLNIAS_RS00985, BLNIAS_RS00710, BLNIAS_RS01030, BLNIAS_RS09495, BLNIAS_RS04340, BLNIAS_RS07885, BLNIAS_RS02030, BLNIAS_RS08315, BLNIAS_RS08375, BLNIAS_RS00850, BLNIAS_RS01270, BLNIAS_RS08320, BLNIAS_RS01040, BLNIAS_RS08390, BLNIAS_RS01035, BLNIAS_RS08380, BLNIAS_RS04580, BLNIAS_RS06490, BLNIAS_RS08030, BLNIAS_RS07905, BLNIAS_RS02170, BLNIAS_RS00960, BLNIAS_RS08310, BLNIAS_RS00970, BLNIAS_RS00785, BLNIAS_RS09280, BLNIAS_RS00925, BLNIAS_RS06740, BLNIAS_RS02465, BLNIAS_RS08630, BLNIAS_RS00965, BLNIAS_RS01180, BLNIAS_RS01000, BLNIAS_RS00715, BLNIAS_RS00470, BLNIAS_RS00690, BLNIAS_RS05365, BLNIAS_RS00950, BLNIAS_RS00930, BLNIAS_RS00855, BLNIAS_RS00975, WP_014485445.1, BLNIAS_RS02235, BLNIAS_RS02460, BLNIAS_RS00530, BLNIAS_RS00995, BLNIAS_RS07845, BLNIAS_RS07850, BLNIAS_RS09600, BLNIAS_RS09500, WP_007051769.1, BLNIAS_RS09980, BLNIAS_RS01090, BLNIAS_RS08015, BLNIAS_RS07295, BLNIAS_RS07290, BLNIAS_RS03810, BLNIAS_RS01045